Inositol phosphate metabolism in Homo sapiens
Subsystem of blankName (saracardoso/Metabolic_Models), a genome-scale metabolic model of Homo sapiens. It holds 87 reactions and 108 genes.

reaction | equation | compartment | EC | gene rule | PMID
MAR07654 | 5-pp-inspP5 + H2O → H+ + myo-inositol-hexakisphosphate + Pi | nucleus | 2.7.4.21 | IP6K2 or PPIP5K2 or IP6K3 or PPIP5K1 or IP6K1 | - Closed in the default model.
MAR08800 | 1D-myo-inositol-1,3,4,6-tetrakisphosphate + ATP → 1D-myo-inositol-1,3,4,5,6-pentakisphosphate + ADP + H+ | nucleus | 2.7.1.151 | IPMK | - Closed in the default model.
MAR08836 | 1D-myo-inositol-bisdiphosphate-tetrakisphosphate + 2 H2O → 1D-myo-inositol-1,3,4,5,6-pentakisphosphate + H+ + Pi + PPi | nucleus | 2.7.4.21 | IP6K2 or PPIP5K2 or IP6K3 or PPIP5K1 or IP6K1 | - Closed in the default model.
MAR00663 | H2O + PI pool → 1,2-diacylglycerol-LD-PI pool + H+ + inositol-1-phosphate | cytosol | 3.1.4.11 | PLCB4 or PLCH1 or PLCD4 or PLCL1 or PLCG1 or PLCB2 or PLCE1 or PLCZ1 or PLCH2 or PLCB3 or PLCL2 or PLCD3 or PLCB1 or PLCD1 or PLCG2 or PLCXD2 | 11509606, 7356635 Closed in the default model.
MAR04308 | inositol-1-phosphate → glucose-6-phosphate | cytosol | 5.5.1.4 | ISYNA1 | 12941308 Closed in the default model.
MAR06572 | glucose-6-phosphate → 1D-myo-inositol-3-phosphate | cytosol | 5.5.1.4 | ISYNA1 | - Closed in the default model.
MAR06571 | 1D-myo-inositol-3-phosphate + H2O → inositol + Pi | cytosol | 3.1.3.25 | BPNT2 or IMPA1 or IMPA2 | -
MAR06539 | inositol + O2 → glucuronate + H+ + H2O | cytosol | 1.13.99.1 | MIOX | 15504367, 2226462, 6822903 Closed in the default model.
MAR06540 | H2O + inositol-1-phosphate → inositol + Pi | cytosol | 3.1.3.25 | BPNT2 or IMPA1 or IMPA2 | 1319157, 2829849, 2906139, 2999094 Closed in the default model.
MAR06542 | ATP + PI pool → 1-phosphatidyl-1D-myo-inositol-3-phosphate + ADP + H+ | cytosol | 2.7.1.137 | PIK3C3 | - Closed in the default model.
MAR06543 | 1-phosphatidyl-1D-myo-inositol-3-phosphate + H2O → PI pool + Pi | cytosol | 3.1.3.64 | MTMR12 or MTM1 | 7556092 Closed in the default model.
MAR06546 | ATP + PI pool → 1-phosphatidyl-1D-myo-inositol-4-phosphate + ADP + H+ | cytosol | 2.7.1.67 | PI4K2B or PI4KB or PI4K2A or PI4KA | 7556092
MAR06547 | 1-phosphatidyl-1D-myo-inositol-4-phosphate + H2O → PI pool + Pi | cytosol | 3.1.3.- | MTMR7 or PHPT1 or MTMR1 or MTMR2 or MTMR8 or TNS2 or NT5DC3 or FIG4 or PLPPR5 or NT5C or SGPP1 or CTDSPL2 or PTPRQ or MTMR6 or DUSP11 or PTPDC1 or PLPP7 or SGPP2 or MTMR14 or INPPL1 or PMPCA or INPP5F or NT5M or PLPP6 or SACM1L or MDP1 | 7556092 Closed in the default model.
MAR06579 | ATP + PI pool → 1-phosphatidyl-1D-myo-inositol-5-phosphate + ADP + H+ | cytosol | 2.7.1.68 | PIP5K1B or PIP5K1A or PIP5KL1 or PIP5K1C | 9211928, 10231032, 11493657, 10358929 Closed in the default model.
MAR06554 | 1-phosphatidyl-1D-myo-inositol-5-phosphate + ATP → ADP + H+ + phosphatidylinositol-4,5-bisphosphate | cytosol | 2.7.1.149 | PIP4K2A or PIP4K2C or PIP4K2B | 9356448, 7567999, 11756679, 9295334, 7567999, 11756679, 9356448, 7556092 Closed in the default model.
MAR06552 | H2O + phosphatidylinositol-4,5-bisphosphate → 1-phosphatidyl-1D-myo-inositol-4-phosphate + Pi | cytosol | 3.1.3.36 | SYNJ2 or OCRL or INPP5E or SYNJ1 or INPP5B | - Closed in the default model.
MAR06548 | 1-phosphatidyl-1D-myo-inositol-4-phosphate + ATP → 1-phosphatidyl-1D-myo-inositol-3,4-bisphosphate + ADP + H+ | cytosol | 2.7.1.154 | (PIK3C2A and PIK3C2B) or PIK3C2G or PIK3R5 | - Closed in the default model.
MAR06549 | 1-phosphatidyl-1D-myo-inositol-3,4-bisphosphate + H2O → 1-phosphatidyl-1D-myo-inositol-3-phosphate + Pi | cytosol | 3.1.3.66 | INPP4A or INPP4B | - Closed in the default model.
MAR06544 | 1-phosphatidyl-1D-myo-inositol-3-phosphate + ATP → 1-phosphatidyl-myo-inositol-3,5-bisphosphate + ADP + H+ | cytosol | 2.7.1.150 | PIKFYVE | 9211928, 10231032, 11493657, 10358929 Closed in the default model.
MAR06545 | 1-phosphatidyl-myo-inositol-3,5-bisphosphate + H2O → 1-phosphatidyl-1D-myo-inositol-3-phosphate + Pi | cytosol | 3.1.3.- | MTMR7 or PHPT1 or MTMR1 or MTMR2 or MTMR8 or TNS2 or NT5DC3 or FIG4 or PLPPR5 or NT5C or SGPP1 or CTDSPL2 or PTPRQ or MTMR6 or DUSP11 or PTPDC1 or PLPP7 or SGPP2 or MTMR14 or INPPL1 or PMPCA or INPP5F or ASB12 or NT5M or PLPP6 or SACM1L or MDP1 | - Closed in the default model.
MAR08813 | 1-phosphatidyl-1D-myo-inositol-3-phosphate + ATP → 1-phosphatidyl-1D-myo-inositol-3,4-bisphosphate + ADP + H+ | cytosol | 2.7.1.68 | PIP5K1B or PIP5K1A or PIP5KL1 or PIP5K1C | - Closed in the default model.
MAR06550 | 1-phosphatidyl-1D-myo-inositol-3,4-bisphosphate + H2O → 1-phosphatidyl-1D-myo-inositol-4-phosphate + Pi | cytosol | 3.1.3.67 | TPTE2 or PTEN | - Closed in the default model.
MAR06551 | 1-phosphatidyl-1D-myo-inositol-4-phosphate + ATP → ADP + H+ + phosphatidylinositol-4,5-bisphosphate | cytosol | 2.7.1.68 | PIP5K1B or PIP5K1A or PIP5KL1 or PIP5K1C | - Closed in the default model.
MAR06553 | H2O + phosphatidylinositol-4,5-bisphosphate → 1-phosphatidyl-1D-myo-inositol-5-phosphate + Pi | cytosol | 3.1.3.78 | PIP4P2 or PIP4P1 | - Closed in the default model.
MAR06583 | 1-phosphatidyl-1D-myo-inositol-5-phosphate + H2O → PI pool + Pi | cytosol | 3.1.3.67 | TPTE2 or PTEN | 7556092, 9367831 Closed in the default model.
MAR06587 | 1-phosphatidyl-1D-myo-inositol-5-phosphate + ATP → 1-phosphatidyl-myo-inositol-3,5-bisphosphate + ADP + H+ | cytosol | 2.7.1.137 | PIK3C3 | 9211928, 9043658, 11493657, 10358929 Closed in the default model.
MAR08824 | 1-phosphatidyl-1D-myo-inositol-5-phosphate + ATP → ADP + H+ + phosphatidylinositol-3,5-bisphosphate | cytosol | 2.7.1.137 | PIK3C3 | - Closed in the default model.
MAR06591 | H2O + phosphatidylinositol-3,5-bisphosphate → 1-phosphatidyl-1D-myo-inositol-5-phosphate + Pi | cytosol | 3.1.3.- | MTMR7 or PHPT1 or MTMR1 or MTMR2 or MTMR8 or TNS2 or NT5DC3 or FIG4 or PLPPR5 or NT5C or SGPP1 or CTDSPL2 or PTPRQ or MTMR6 or DUSP11 or PTPDC1 or PLPP7 or SGPP2 or MTMR14 or INPPL1 or PMPCA or INPP5F or NT5M or PLPP6 or SACM1L or MDP1 | 7556092 Closed in the default model.
MAR06595 | ATP + phosphatidylinositol-3,5-bisphosphate → ADP + H+ + phosphatidylinositol-3,4,5-trisphosphate | cytosol | 2.7.1.68 | PIP5K1B or PIP5K1A or PIP5KL1 or PIP5K1C | 9211928, 10231032, 11493657, 10358929 Closed in the default model.
MAR06556 | H2O + phosphatidylinositol-3,4,5-trisphosphate → phosphatidylinositol-4,5-bisphosphate + Pi | cytosol | 3.1.3.67 | TPTE2 or PTEN | - Closed in the default model.
MAR06555 | ATP + phosphatidylinositol-4,5-bisphosphate → ADP + H+ + phosphatidylinositol-3,4,5-trisphosphate | cytosol | 2.7.1.153 | (PIK3CA and PIK3R1) or PIK3CB or PIK3R2 or PIK3CG or PIK3R3 or HCST or PIK3R5 or PIK3CD or PIK3R6 | - Closed in the default model.
MAR06557 | H2O + phosphatidylinositol-3,4,5-trisphosphate → 1-phosphatidyl-1D-myo-inositol-3,4-bisphosphate + Pi | cytosol | 3.1.3.- | MTMR7 or PHPT1 or MTMR1 or MTMR2 or MTMR8 or TNS2 or NT5DC3 or FIG4 or PLPPR5 or NT5C or SGPP1 or CTDSPL2 or PTPRQ or MTMR6 or DUSP11 or PTPDC1 or PLPP7 or SGPP2 or MTMR14 or INPPL1 or PMPCA or INPP5F or ASB12 or NT5M or PLPP6 or SACM1L or MDP1 | 7556092 Closed in the default model.
MAR06592 | 1-phosphatidyl-1D-myo-inositol-3,4-bisphosphate + ATP → ADP + H+ + phosphatidylinositol-3,4,5-trisphosphate | cytosol | 2.7.1.68 | PIP5K1B or PIP5K1A or PIP5KL1 or PIP5K1C | 9211928, 10231032, 11493657, 10358929 Closed in the default model.
MAR06558 | H2O + phosphatidylinositol-3,4,5-trisphosphate → phosphatidylinositol-3,5-bisphosphate + Pi | cytosol | 3.1.3.67 | TPTE2 or PTEN | 7556092 Closed in the default model.
MAR06559 | H2O + phosphatidylinositol-4,5-bisphosphate → 1,2-diacylglycerol-LD-PI pool + D-myo-inositol-1,4,5-trisphosphate + H+ | cytosol | 3.1.4.11 | PLCB4 or PLCH1 or PLCD4 or PLCL1 or PLCG1 or PLCB2 or PLCE1 or PLCZ1 or PLCH2 or PLCB3 or PLCL2 or PLCD3 or PLCB1 or PLCD1 or PLCG2 or PLCXD2 | -
MAR06560 | D-myo-inositol-1,4,5-trisphosphate + H2O → 1D-myo-inositol-1,4-bisphosphate + Pi | cytosol | 3.1.3.56 | INPP5A or INPP5K or INPP5J | - Closed in the default model.
MAR06561 | 1D-myo-inositol-1,4-bisphosphate + H2O → 1D-myo-inositol-4-phosphate + Pi | cytosol | 3.1.3.57 | INPP1 | -
MAR06562 | 1D-myo-inositol-4-phosphate + H2O → inositol + Pi | cytosol | 3.1.3.25 | BPNT2 or IMPA1 or IMPA2 | -
MAR08806 | 1D-myo-inositol-1,4-bisphosphate + H2O → inositol-1-phosphate + Pi | cytosol | - | - | - Closed in the default model.
MAR06563 | ATP + D-myo-inositol-1,4,5-trisphosphate → 1D-myo-inositol-1,3,4,5-tetrakisphosphate + ADP + H+ | cytosol | 2.7.1.127 | ITPKC or ITPKA or ITPKB | -
MAR06564 | 1D-myo-inositol-1,3,4,5-tetrakisphosphate + H2O → D-myo-inositol-1,4,5-trisphosphate + Pi | cytosol | 3.1.3.62 | MINPP1 | - Closed in the default model.
MAR06573 | ATP + D-myo-inositol-1,4,5-trisphosphate → 1D-myo-inositol-1,4,5,6-tetrakisphosphate + ADP + H+ | cytosol | 2.7.1.151 | IPMK | - Closed in the default model.
MAR06574 | 1D-myo-inositol-1,4,5,6-tetrakisphosphate + ATP → 1D-myo-inositol-1,3,4,5,6-pentakisphosphate + ADP + H+ | cytosol | 2.7.1.151 | IPMK | - Closed in the default model.
MAR06576 | 1D-myo-inositol-1,3,4,5,6-pentakisphosphate + ATP → ADP + H+ + myo-inositol-hexakisphosphate | cytosol | 2.7.1.158 | IPPK | - Closed in the default model.
MAR07652 | ATP + myo-inositol-hexakisphosphate → 5-pp-inspP5 + ADP | cytosol | 2.7.4.21 | IP6K2 or PPIP5K2 or IP6K3 or PPIP5K1 or IP6K1 | - Closed in the default model.
MAR07655 | 5-pp-inspP5 + H2O → H+ + myo-inositol-hexakisphosphate + Pi | cytosol | 3.6.1.52 | NUDT10 or NUDT4 or NUDT11 or NUDT3 | - Closed in the default model.
MAR07656 | 5-pp-inspP5 + ATP → 1D-myo-inositol-bisdiphosphate-tetrakisphosphate + ADP | cytosol | 2.7.4.24 | PPIP5K2 or PPIP5K1 | - Closed in the default model.
MAR08835 | 1D-myo-inositol-bisdiphosphate-tetrakisphosphate + 2 H2O → 1D-myo-inositol-1,3,4,5,6-pentakisphosphate + H+ + Pi + PPi | cytosol | 2.7.4.21 | IP6K2 or PPIP5K2 or IP6K3 or PPIP5K1 or IP6K1 | - Closed in the default model.
MAR10067 | 1D-myo-inositol-1,3,4,5,6-pentakisphosphate + H2O → 1D-myo-inositol-1,4,5,6-tetrakisphosphate + Pi | cytosol | - | IPMK | - Closed in the default model.
MAR10068 | 1D-myo-inositol-1,4,5,6-tetrakisphosphate + H2O → D-myo-inositol-1,4,5-trisphosphate + Pi | cytosol | - | - | - Closed in the default model.
MAR06565 | 1D-myo-inositol-1,3,4,5-tetrakisphosphate + H2O → 1D-myo-inositol-1,3,4-trisphosphate + Pi | cytosol | 3.1.3.56, 3.1.3.86 | INPP5A or INPP5K or INPP5D or INPP5J | -
MAR06566 | 1D-myo-inositol-1,3,4-trisphosphate + ATP → 1D-myo-inositol-1,3,4,5-tetrakisphosphate + ADP + H+ | cytosol | 2.7.1.159 | ITPK1 | - Closed in the default model.
MAR06567 | 1D-myo-inositol-1,3,4-trisphosphate + ATP → 1D-myo-inositol-1,3,4,6-tetrakisphosphate + ADP + H+ | cytosol | 2.7.1.159 | ITPK1 | - Closed in the default model.
MAR06568 | 1D-myo-inositol-1,3,4,6-tetrakisphosphate + ATP → 1D-myo-inositol-1,3,4,5,6-pentakisphosphate + ADP + H+ | cytosol | 2.7.1.140 | IPMK | - Closed in the default model.
MAR06569 | 1D-myo-inositol-1,3,4-trisphosphate + H2O → 1D-myo-inositol-3,4-bisphosphate + Pi | cytosol | 3.1.3.57 | INPP1 | -
MAR06570 | 1D-myo-inositol-3,4-bisphosphate + H2O → 1D-myo-inositol-3-phosphate + Pi | cytosol | 3.1.3.66 | INPP4A or INPP4B | -
MAR08801 | 1D-myo-inositol-1,3,4-trisphosphate + H2O → inositol-1,3-bisphosphate + Pi | cytosol | - | - | - Closed in the default model.
MAR08802 | H2O + inositol-1,3-bisphosphate → inositol-1-phosphate + Pi | cytosol | - | MTM1 | - Closed in the default model.
MAR08822 | 1-phosphatidyl-1D-myo-inositol-4-phosphate + H2O → 1,2-diacylglycerol-LD-PI pool + 1D-myo-inositol-1,4-bisphosphate + H+ | cytosol | 3.1.4.11 | PLCB4 or PLCH1 or PLCD4 or PLCL1 or PLCG1 or PLCB2 or PLCE1 or PLCZ1 or PLCH2 or PLCB3 or PLCL2 or PLCD3 or PLCB1 or PLCD1 or PLCG2 or PLCXD2 | -
MAR08815 | 1-phosphatidyl-1D-myo-inositol-3-phosphate + ATP → ADP + H+ + phosphatidylinositol-3,5-bisphosphate | cytosol | 2.7.1.68 | PIP5K1B or PIP5K1A or PIP5KL1 or PIP5K1C | - Closed in the default model.
MAR06580 | ATP + PI pool → 1-phosphatidyl-1D-myo-inositol-5-phosphate + ADP + H+ | Golgi apparatus | 2.7.1.68 | PIP5K1B or PIP5K1A or PIP5KL1 or PIP5K1C | 9211928, 10231032, 11493657, 10358929 Closed in the default model.
MAR06584 | 1-phosphatidyl-1D-myo-inositol-5-phosphate + H2O → PI pool + Pi | Golgi apparatus | 3.1.3.67 | TPTE2 or PTEN | 7556092, 9367831 Closed in the default model.
MAR06581 | ATP + PI pool → 1-phosphatidyl-1D-myo-inositol-5-phosphate + ADP + H+ | endoplasmic reticulum | 2.7.1.68 | PIP5K1B or PIP5K1A or PIP5KL1 or PIP5K1C | 9211928, 10231032, 11493657, 10358929 Closed in the default model.
MAR06585 | 1-phosphatidyl-1D-myo-inositol-5-phosphate + H2O → PI pool + Pi | endoplasmic reticulum | 3.1.3.67 | TPTE2 or PTEN | 7556092, 9367831 Closed in the default model.
MAR08799 | 1D-myo-inositol-1,3,4,5-tetrakisphosphate + ATP → 1D-myo-inositol-1,3,4,5,6-pentakisphosphate + ADP + H+ | nucleus | 2.7.1.151 | IPMK | - Closed in the default model.
MAR08803 | 1D-myo-inositol-1,4,5,6-tetrakisphosphate + ATP → 1D-myo-inositol-1,3,4,5,6-pentakisphosphate + ADP + H+ | nucleus | 2.7.1.151 | IPMK | - Closed in the default model.
MAR08804 | ATP + D-myo-inositol-1,4,5-trisphosphate → 1D-myo-inositol-1,4,5,6-tetrakisphosphate + ADP + H+ | nucleus | 2.7.1.151 | IPMK | - Closed in the default model.
MAR08805 | ATP + D-myo-inositol-1,4,5-trisphosphate → 1D-myo-inositol-1,3,4,5-tetrakisphosphate + ADP + H+ | nucleus | 2.7.1.151 | IPMK | - Closed in the default model.
MAR08807 | H2O + phosphatidylinositol-3,4,5-trisphosphate → phosphatidylinositol-4,5-bisphosphate + Pi | nucleus | 3.1.3.67 | PTEN | - Closed in the default model.
MAR08816 | ATP + phosphatidylinositol-4,5-bisphosphate → ADP + H+ + phosphatidylinositol-3,4,5-trisphosphate | nucleus | - | PIK3CB or PIK3CG or PIK3CA or PIK3CD | - Closed in the default model.
MAR08808 | H2O + phosphatidylinositol-3,4,5-trisphosphate → 1-phosphatidyl-1D-myo-inositol-3,4-bisphosphate + Pi | nucleus | - | INPPL1 or INPP5D | - Closed in the default model.
MAR08809 | 1-phosphatidyl-1D-myo-inositol-3,4-bisphosphate + H2O → 1-phosphatidyl-1D-myo-inositol-4-phosphate + Pi | nucleus | - | MTM1 | - Closed in the default model.
MAR08819 | 1-phosphatidyl-1D-myo-inositol-4-phosphate + ATP → 1-phosphatidyl-1D-myo-inositol-3,4-bisphosphate + ADP + H+ | nucleus | - | (PIK3C2A and PIK3C2B) or PIK3C2G | - Closed in the default model.
MAR08810 | 1-phosphatidyl-1D-myo-inositol-3,4-bisphosphate + H2O → 1-phosphatidyl-1D-myo-inositol-3-phosphate + Pi | nucleus | - | INPP4A or INPP4B | - Closed in the default model.
MAR08812 | 1-phosphatidyl-1D-myo-inositol-3-phosphate + H2O → PI pool + Pi | nucleus | - | MTM1 | - Closed in the default model.
MAR08829 | ATP + PI pool → 1-phosphatidyl-1D-myo-inositol-3-phosphate + ADP + H+ | nucleus | - | PIK3C3 | - Closed in the default model.
MAR08814 | 1-phosphatidyl-1D-myo-inositol-3-phosphate + ATP → 1-phosphatidyl-1D-myo-inositol-3,4-bisphosphate + ADP + H+ | nucleus | - | PIP5K1B or PIP5K1A or PIP5KL1 or PIP5K1C | - Closed in the default model.
MAR08811 | 1-phosphatidyl-1D-myo-inositol-3,4-bisphosphate + ATP → ADP + H+ + phosphatidylinositol-3,4,5-trisphosphate | nucleus | - | PIP5K1B or PIP5K1A or PIP5KL1 or PIP5K1C | - Closed in the default model.
MAR08830 | ATP + PI pool → 1-phosphatidyl-1D-myo-inositol-4-phosphate + ADP + H+ | nucleus | - | PI4K2B or PI4KB or PI4K2A or PI4KA | - Closed in the default model.
MAR08820 | 1-phosphatidyl-1D-myo-inositol-4-phosphate + H2O → PI pool + Pi | nucleus | - | - | - Closed in the default model.
MAR08831 | ATP + PI pool → 1-phosphatidyl-1D-myo-inositol-5-phosphate + ADP + H+ | nucleus | - | PIP5K1B or PIP5K1A or PIP5KL1 or PIP5K1C | -
MAR08826 | 1-phosphatidyl-1D-myo-inositol-5-phosphate + ATP → ADP + H+ + phosphatidylinositol-4,5-bisphosphate | nucleus | - | PIP4K2A or PIP4K2C or PIP4K2B | - Closed in the default model.
MAR08817 | H2O + phosphatidylinositol-4,5-bisphosphate → 1-phosphatidyl-1D-myo-inositol-4-phosphate + Pi | nucleus | - | SYNJ2 or OCRL or INPP5E or SYNJ1 or INPP5B | - Closed in the default model.
MAR08821 | 1-phosphatidyl-1D-myo-inositol-4-phosphate + ATP → ADP + H+ + phosphatidylinositol-4,5-bisphosphate | nucleus | - | PIP5K1B or PIP5K1A or PIP5KL1 or PIP5K1C | - Closed in the default model.
MAR08818 | H2O + phosphatidylinositol-4,5-bisphosphate → D-myo-inositol-1,4,5-trisphosphate + H+ + 1,2-diacylglycerol-LD-PI pool | nucleus | 3.1.4.11 | PLCB4 or PLCD4 or PLCG1 or PLCB2 or PLCE1 or PLCZ1 or PLCB3 or PLCD3 or PLCB1 or PLCD1 or PLCG2 | - Closed in the default model.
MAR08823 | 1-phosphatidyl-1D-myo-inositol-4-phosphate + H2O → 1D-myo-inositol-1,4-bisphosphate + H+ + 1,2-diacylglycerol-LD-PI pool | nucleus | 3.1.4.11 | PLCB1 | - Closed in the default model.
MAR08833 | H2O + PI pool → H+ + inositol-1-phosphate + 1,2-diacylglycerol-LD-PI pool | nucleus | 3.1.4.11 | PLCB1 | - Closed in the default model.